Reactions with no subsystem in Caldivirga maquilingensis (strain ATCC 700844 / DSM 13496 / JCM 10307 / IC-167) (part 2 of 3)
Subsystem of Path2Models BMID000000141624, a genome-scale metabolic model of Caldivirga maquilingensis (strain ATCC 700844 / DSM 13496 / JCM 10307 / IC-167). It holds 359 reactions and 251 genes.

114. MNXR5767_i, EC 1.1.1.-, 1.1.1.41
   H(+) + NADH(2-) + oxalatosuccinate(3-) ⇌ D-threo-isocitrate(3-) + NAD(+)  (intracellular)
   Genes: MetaCyc_GH9M_1778_MONOMER

115. MNXR444_i, EC 4.2.1.3
   H2O + cis-aconitate(3-) ⇌ D-threo-isocitrate(3-)  (intracellular)
   Genes: MetaCyc_GH9M_641_MONOMER

116. RXN-14047
   citrate ⇌ D-threo-isocitrate(3-)  (intracellular)
   Genes: MetaCyc_GH9M_641_MONOMER

117. MNXR5632_i, EC 1.1.1.-, 1.1.1.42
   H(+) + oxalatosuccinate(3-) + NADPH ⇌ D-threo-isocitrate(3-) + NADP(+)  (intracellular)
   Genes: MetaCyc_GH9M_1778_MONOMER

118. MNXR3069_i, EC 1.1.1.42
   D-threo-isocitrate(3-) + NADP(+) ⇌ CO(2) + 2-oxoglutarate + NADPH  (intracellular)
   Genes: MetaCyc_GH9M_1778_MONOMER

119. MNXR20554_i, EC 1.2.4.4
   (S)-3-methyl-2-oxovalerate + an [apo BCAA dehydrogenase E2 protein] N6-lipoyl-L-lysine ⇌ [lipoamide acyltransferase] N6-S-[2-methylbutanoyl]dihydrolipoyl-L-lysine + CO(2)  (intracellular)

120. MNXR37192_i, EC 2.3.1.168
   2-methylbutanoyl-CoA + an [apo BCAA dehydrogenase E2 protein] N6-dihydrolipoyl-L-lysine ⇌ [lipoamide acyltransferase] N6-S-[2-methylbutanoyl]dihydrolipoyl-L-lysine + CoA  (intracellular)

121. MNXR24112_i, EC 1.2.4.1
   H(+) + pyruvate + a [pyruvate dehydrogenase E2 protein] N6-lipoyl-L-lysine ⇌ CO(2) + a [pyruvate dehydrogenase E2 protein] N6-S-acetyldihydrolipoyl-L-lysine  (intracellular)

122. MNXR62612_i
   Thiamine diphosphate + a [pyruvate dehydrogenase E2 protein] N6-S-acetyldihydrolipoyl-L-lysine ⇌ a [pyruvate dehydrogenase E2 protein] N6-lipoyl-L-lysine + 2-Hydroxyethyl-ThPP  (intracellular)

123. MNXR24110_i, EC 1.8.1.4
   H(+) + NADH(2-) + a [pyruvate dehydrogenase E2 protein] N6-lipoyl-L-lysine ⇌ a [pyruvate dehydrogenase E2 protein] N6-dihydrolipoyl-L-lysine + NAD(+)  (intracellular)
   Genes: MetaCyc_GH9M_255_MONOMER

124. MNXR24111_i, EC 2.3.1.12
   CoA + a [pyruvate dehydrogenase E2 protein] N6-S-acetyldihydrolipoyl-L-lysine ⇌ a [pyruvate dehydrogenase E2 protein] N6-dihydrolipoyl-L-lysine + acetyl-CoA(4-)  (intracellular)

125. MNXR61851_i, EC 2.3.1.9
   CoA + acetoacetyl-CoA ⇌ 2 acetyl-CoA(4-)  (intracellular)
   Genes: MetaCyc_GH9M_1984_MONOMER

126. MNXR62028_i, EC 2.3.1.9
   CoA + 2-methylacetoacetyl-CoA(4-) ⇌ acetyl-CoA(4-) + propanoyl-CoA  (intracellular)
   Genes: MetaCyc_GH9M_1984_MONOMER

127. MNXR63690_i, EC 1.3.1.84
   H(+) + NADPH + acryloyl-CoA(4-) ⇌ NADP(+) + propanoyl-CoA  (intracellular)
   Genes: MetaCyc_GH9M_1652_MONOMER

128. MNXR62625_i, EC 2.3.1.9
   CoA + β-ketovaleryl-CoA ⇌ acetyl-CoA(4-) + propanoyl-CoA  (intracellular)
   Genes: MetaCyc_GH9M_1984_MONOMER

129. MNXR55229_i
   3 H(+) + acetyl-CoA(4-) + 3-hydroxyadipyl-CoA ⇌ CoA + 2-[(1R,6S)-1,6-dihydroxycyclohexa-2,4-dien-1-yl]acetyl-coA + 2 H2O  (intracellular)
   Genes: MetaCyc_GH9M_1956_MONOMER

130. MNXR22325_i, EC 2.3.1.16
   CoA + 3,22-dioxochol-4-en-24-oyl-CoA ⇌ acetyl-CoA(4-) + 3-oxo-23,24-bisnorchol-4-en-22-oyl-CoA  (intracellular)
   Genes: MetaCyc_GH9M_1272_MONOMER

131. MNXR62627_i, EC 2.3.1.16
   CoA + 3-oxohexanoyl-CoA ⇌ acetyl-CoA(4-) + butanoyl-CoA  (intracellular)
   Genes: MetaCyc_GH9M_1272_MONOMER

132. MNXR21332_i, EC 2.3.1.16
   CoA + 4-hydroxybenzoyl-acetyl-CoA ⇌ acetyl-CoA(4-) + 4-hydroxybenzoyl-CoA(4-)  (intracellular)
   Genes: MetaCyc_GH9M_1272_MONOMER

133. MNXR63113_i, EC 2.3.1.16
   CoA + 3-oxodecanoyl-CoA ⇌ acetyl-CoA(4-) + octanoyl-CoA(4-)  (intracellular)
   Genes: MetaCyc_GH9M_1272_MONOMER

134. MNXR61995_i, EC 2.3.1.16
   CoA + 3-oxo-fatty acyl-CoA(4-) ⇌ acetyl-CoA(4-) + a 2,3,4-saturated fatty acyl CoA  (intracellular)
   Genes: MetaCyc_GH9M_1272_MONOMER

135. MNXR61853_i, EC 2.3.1.169
   CoA + a [methyl-Co(III) corrinoid Fe-S protein] + carbon monoxide ⇌ acetyl-CoA(4-) + a [Co(I) corrinoid Fe-S protein]  (intracellular)
   Genes: MetaCyc_GH9M_262_MONOMER

136. MNXR20546_i, EC 2.1.1.258
   5-methyltetrahydrofolate(2-) + a [Co(I) corrinoid Fe-S protein] ⇌ (6S)-5,6,7,8-tetrahydrofolate + a [methyl-Co(III) corrinoid Fe-S protein]  (intracellular)

137. MNXR20390_i, EC 2.1.2.10
   a [glycine-cleavage complex H protein] N6-aminomethyldihydrolipoyl-L-lysine + (6S)-5,6,7,8-tetrahydrofolate ⇌ a [glycine-cleavage complex H protein] N6-dihydrolipoyl-L-lysine + NH4(+) + (6R)-5,10-methylenetetrahydrofolate  (intracellular)

138. MNXR23378_i, EC 1.8.1.4
   H(+) + NADH(2-) + a [glycine-cleavage complex H protein] N6-lipoyl-L-lysine ⇌ a [glycine-cleavage complex H protein] N6-dihydrolipoyl-L-lysine + NAD(+)  (intracellular)
   Genes: MetaCyc_GH9M_255_MONOMER

139. MNXR22555_i, EC 1.2.1.3
   H2O + D-glyceraldehyde 3-phosphate + NAD(+) ⇌ 2 H(+) + NADH(2-) + 3-phospho-D-glycerate  (intracellular)

140. [eIF5A-precursor]-deoxyhypusine:NAD+ oxidoreductase, EC 2.5.1.46
   H(+) + NADH(2-) + an [eIF5A-precursor]-N-(4-aminobutylidene)-lysine ⇌ an [eIF5A-precursor]-deoxyhypusine + NAD(+)  (intracellular)
   Genes: MetaCyc_GH9M_997_MONOMER

141. MNXR19533_i, EC 2.5.1.46
   H(+) + an [eIF5A-precursor]-deoxyhypusine + propane-1,3-diamine ⇌ spermidine(3+) + an [eIF5A-precursor]-lysine  (intracellular)
   Genes: MetaCyc_GH9M_997_MONOMER

142. MNXR62977_i
   an [eIF5A-precursor]-lysine + a [protein]-N-(4-aminobutylidene)-lysine ⇌ a [protein]-L-lysine + an [eIF5A-precursor]-N-(4-aminobutylidene)-lysine  (intracellular)
   Genes: MetaCyc_GH9M_997_MONOMER

143. MNXR62976_i
   H(+) + propane-1,3-diamine + a [protein]-N-(4-aminobutylidene)-lysine ⇌ N-[(E)-4-ammoniobutylidene]propane-1,3-diaminium + a [protein]-L-lysine  (intracellular)
   Genes: MetaCyc_GH9M_997_MONOMER

144. spermidine:NAD+ oxidoreductase, EC 2.5.1.46
   H(+) + NADH(2-) + N-[(E)-4-ammoniobutylidene]propane-1,3-diaminium ⇌ spermidine(3+) + NAD(+)  (intracellular)
   Genes: MetaCyc_GH9M_997_MONOMER

145. MNXR49180_i, EC 1.1.1.121
   H(+) + NADH(2-) + a D-aldonolactone ⇌ D-aldose + NAD(+)  (intracellular)
   Genes: MetaCyc_GH9M_1446_MONOMER

146. MNXR22917_i, EC 1.8.1.4
   H(+) + NADH(2-) + a [2-oxoglutarate dehydrogenase E2 protein] N6-lipoyl-L-lysine ⇌ a [2-oxoglutarate dehydrogenase E2 protein] N6-dihydrolipoyl-L-lysine + NAD(+)  (intracellular)
   Genes: MetaCyc_GH9M_255_MONOMER

147. MNXR22918_i, EC 1.8.1.4
   H(+) + NADH(2-) + an [apo BCAA dehydrogenase E2 protein] N6-lipoyl-L-lysine ⇌ an [apo BCAA dehydrogenase E2 protein] N6-dihydrolipoyl-L-lysine + NAD(+)  (intracellular)
   Genes: MetaCyc_GH9M_255_MONOMER

148. MNXR61473_i, EC 1.8.1.4
   H(+) + NADH(2-) + a [lipoyl-carrier protein] N6-lipoyl-L-lysine ⇌ a [lipoyl-carrier protein] N6-dihydrolipoyl-L-lysine + NAD(+)  (intracellular)
   Genes: MetaCyc_GH9M_255_MONOMER

149. (S)-3-methyl-2-oxopentanoate:NAD+ 2-oxidoreductase (CoA-methylbutanoylating), EC 1.2.1.-, 1.2.1.25
   CoA + (S)-3-methyl-2-oxovalerate + NAD(+) ⇌ NADH(2-) + CO(2) + 2-methylbutanoyl-CoA  (intracellular)
   Genes: MetaCyc_GH9M_1541_MONOMER

150. MNXR36760_i, EC 1.3.8.5
   an oxidized electron-transfer flavoprotein + 2-methylbutanoyl-CoA ⇌ a reduced electron-transfer flavoprotein + 2-methylbut-2-enoyl-CoA  (intracellular)

151. MNXR20180_i, EC 1.3.8.1
   crotonoyl-CoA(4-) + a reduced electron-transfer flavoprotein ⇌ an oxidized electron-transfer flavoprotein + butanoyl-CoA  (intracellular)

152. MNXR20389_i, EC 1.4.4.2
   glycine + a [glycine-cleavage complex H protein] N6-lipoyl-L-lysine ⇌ a [glycine-cleavage complex H protein] N6-aminomethyldihydrolipoyl-L-lysine + CO(2)  (intracellular)

153. MNXR61462_i, EC 1.2.2.4
   2 H(+) + 2 ferrocytochrome b-561 + CO(2) ⇌ 2 ferricytochrome b-561 + H2O + carbon monoxide  (intracellular)
   Genes: MetaCyc_GH9M_583_MONOMER or MetaCyc_GH9M_1838_MONOMER

154. MNXR57132_i, EC 1.2.7.4
   H(+) + CO(2) + reduced ferredoxin ⇌ oxidized ferredoxin + H2O + carbon monoxide  (intracellular)
   Genes: MetaCyc_GH9M_583_MONOMER or MetaCyc_GH9M_1838_MONOMER

155. aldehyde:ferredoxin oxidoreductase, EC 1.2.7.5
   3 H(+) + 2 reduced ferredoxin + fatty acid anion ⇌ 2 oxidized ferredoxin + H2O + aldehyde  (intracellular)
   Genes: MetaCyc_GH9M_270_MONOMER or MetaCyc_GH9M_5_MONOMER or MetaCyc_GH9M_267_MONOMER or MetaCyc_GH9M_346_MONOMER or MetaCyc_GH9M_724_MONOMER or MetaCyc_GH9M_1161_MONOMER or MetaCyc_GH9M_1849_MONOMER

156. primary_alcohol:NADP+ oxidoreductase, EC 1.1.1.2, 1.1.1.71
   H(+) + aldehyde + NADPH ⇌ NADP(+) + a primary alcohol  (intracellular)
   Genes: MetaCyc_GH9M_179_MONOMER or MetaCyc_GH9M_935_MONOMER or MetaCyc_GH9M_1201_MONOMER or MetaCyc_GH9M_1336_MONOMER or MetaCyc_GH9M_1652_MONOMER or MetaCyc_GH9M_1714_MONOMER or MetaCyc_GH9M_1721_MONOMER or MetaCyc_GH9M_1753_MONOMER or MetaCyc_GH9M_1759_MONOMER or MetaCyc_GH9M_1854_MONOMER

157. alpha-L-fucoside fucohydrolase, EC 3.2.1.51
   H2O + alpha-L-fucoside ⇌ L-fucose + a primary alcohol  (intracellular)
   Genes: MetaCyc_GH9M_401_MONOMER

158. MNXR61450_i, EC 1.11.1.15
   [protein]-disulfide + H2O + a primary alcohol ⇌ alkyl hydroperoxide + 2 peptidyl-cysteine  (intracellular)
   Genes: MetaCyc_GH9M_800_MONOMER

159. MNXR63926_i, EC 1.11.1.15
   thioredoxin + alkyl hydroperoxide ⇌ thioredoxin disulfide + H2O + a primary alcohol  (intracellular)
   Genes: MetaCyc_GH9M_800_MONOMER

160. MNXR61891_i, EC 3.2.1.31
   acceptor beta-D-glucuronoside + H2O ⇌ a primary alcohol + D-glucuronate  (intracellular)
   Genes: MetaCyc_GH9M_1423_MONOMER

161. Glycerophosphodiester glycerophosphohydrolase, EC 3.1.4.46
   H2O + glycerol 1-phosphodiester ⇌ H(+) + sn-glycerol 3-phosphate(2-) + a primary alcohol  (intracellular)
   Genes: MetaCyc_GH9M_620_MONOMER

162. alcohol:azurin oxidoreductase, EC 1.1.9.1
   a primary alcohol + an oxidized azurin ⇌ aldehyde + a reduced azurin  (intracellular)
   Genes: MetaCyc_GH9M_179_MONOMER or MetaCyc_GH9M_935_MONOMER or MetaCyc_GH9M_1201_MONOMER or MetaCyc_GH9M_1336_MONOMER or MetaCyc_GH9M_1652_MONOMER or MetaCyc_GH9M_1714_MONOMER or MetaCyc_GH9M_1721_MONOMER or MetaCyc_GH9M_1753_MONOMER or MetaCyc_GH9M_1759_MONOMER or MetaCyc_GH9M_1854_MONOMER

163. aldehyde:NADP+ oxidoreductase, EC 1.2.1.4, 1.2.1.5
   H2O + aldehyde + NADP(+) ⇌ 2 H(+) + NADPH + fatty acid anion  (intracellular)
   Genes: MetaCyc_GH9M_73_MONOMER or MetaCyc_GH9M_1000_MONOMER or MetaCyc_GH9M_1819_MONOMER

164. Acyl phosphate phosphohydrolase, EC 3.6.1.7
   H(+) + fatty acid anion + phosphate ⇌ acyl monophosphate + H2O  (intracellular)
   Genes: MetaCyc_GH9M_1149_MONOMER or MetaCyc_GH9M_2023_MONOMER

165. MNXR37386_i, EC 1.1.2.7
   2 an oxidized cytochrome cL + a primary alcohol ⇌ 2 a reduced cytochrome cL + aldehyde  (intracellular)
   Genes: MetaCyc_GH9M_179_MONOMER or MetaCyc_GH9M_935_MONOMER or MetaCyc_GH9M_1201_MONOMER or MetaCyc_GH9M_1336_MONOMER or MetaCyc_GH9M_1652_MONOMER or MetaCyc_GH9M_1714_MONOMER or MetaCyc_GH9M_1721_MONOMER or MetaCyc_GH9M_1753_MONOMER or MetaCyc_GH9M_1759_MONOMER or MetaCyc_GH9M_1854_MONOMER

166. MNXR37387_i, EC 1.1.2.8
   a primary alcohol + 2 an oxidized cytochrome c550 ⇌ aldehyde + 2 a reduced cytochrome c550  (intracellular)
   Genes: MetaCyc_GH9M_179_MONOMER or MetaCyc_GH9M_935_MONOMER or MetaCyc_GH9M_1201_MONOMER or MetaCyc_GH9M_1336_MONOMER or MetaCyc_GH9M_1652_MONOMER or MetaCyc_GH9M_1714_MONOMER or MetaCyc_GH9M_1721_MONOMER or MetaCyc_GH9M_1753_MONOMER or MetaCyc_GH9M_1759_MONOMER or MetaCyc_GH9M_1854_MONOMER

167. 2'-Deoxyribonucleoside diphosphate:oxidized-thioredoxin 2'-oxidoreductase, EC 1.17.4.1
   thioredoxin + ribonucleoside diphosphate ⇌ thioredoxin disulfide + H2O + 2'-deoxyribonucleoside diphosphate  (intracellular)
   Genes: MetaCyc_GH9M_654_MONOMER

168. MNXR64198_i
   thioredoxin ⇌ thioredoxin disulfide + 2 e(-)  (intracellular)

169. MNXR61487_i, EC 2.1.1.63
   a DNA containing 6-O-methylguanine + peptidyl-cysteine ⇌ DNA (without 6-O-methylguanine) + a protein-S-methyl-L-cysteine  (intracellular)
   Genes: MetaCyc_GH9M_1832_MONOMER

170. RXN-14014
   (S)-2,3,4,5-tetrahydrodipicolinate(2-) + NADP(+) + H2O ⇌ (4S)-4-hydroxy-2,3,4,5-tetrahydro-(2S)-dipicolinate + NADPH + H(+)  (intracellular)
   Genes: MetaCyc_GH9M_1037_MONOMER

171. MNXR63651_i, EC 1.2.1.75
   H(+) + NADPH + malonyl-CoA ⇌ CoA + 3-oxopropanoate + NADP(+)  (intracellular)
   Genes: MetaCyc_GH9M_8_MONOMER

172. MNXR63284_i, EC 1.1.1.36
   H(+) + NADPH + acetoacetyl-CoA ⇌ (R)-3-hydroxybutanoyl-CoA(4-) + NADP(+)  (intracellular)
   Genes: MetaCyc_GH9M_1422_MONOMER

173. MNXR62516_i, EC 1.2.1.-
   H(+) + H(+) + apo-4'-lycopenoate + NADPH ⇌ apo-4'-lycopenal + H2O + NADP(+)  (intracellular)
   Genes: MetaCyc_GH9M_73_MONOMER or MetaCyc_GH9M_1000_MONOMER or MetaCyc_GH9M_1819_MONOMER

174. RXN-14023
   glycolaldehyde + H(+) + NADPH ⇌ ethylene glycol + NADP(+)  (intracellular)
   Genes: MetaCyc_GH9M_73_MONOMER or MetaCyc_GH9M_1000_MONOMER or MetaCyc_GH9M_1819_MONOMER

175. MNXR62989_i, EC 1.1.1.100
   H(+) + NADPH + 3-oxo-docosapentaenoyl-CoA ⇌ NADP(+) + 3-hydroxy-docosapentaenoyl-CoA  (intracellular)
   Genes: MetaCyc_GH9M_1797_MONOMER

176. MNXR24381_i, EC 1.3.1.-
   a (1'-hydroxy-3',5'-dioxo-2'-(3''-oxobutanoyl)cyclohexyl)-3,5-dioxohexanethioate-[PKS-acp] + NADPH ⇌ a (1',5'-dihydroxy-3'-oxo-2'-(3''-oxobutanoyl)cyclohexyl)-3,5-dioxohexanethioate-[PKS-acp] + NADP(+)  (intracellular)
   Genes: MetaCyc_GH9M_147_MONOMER or MetaCyc_GH9M_148_MONOMER or MetaCyc_GH9M_441_MONOMER or MetaCyc_GH9M_482_MONOMER or MetaCyc_GH9M_506_MONOMER or MetaCyc_GH9M_613_MONOMER or MetaCyc_GH9M_1071_MONOMER or MetaCyc_GH9M_1615_MONOMER or MetaCyc_GH9M_1639_MONOMER or MetaCyc_GH9M_1784_MONOMER

177. MNXR3146_i, EC 1.1.1.86
   H(+) + (S)-2-hydroxy-2-ethyl-3-oxobutanoate + NADPH ⇌ (2R,3R)-2,3-dihydroxy-3-methylpentanoate + NADP(+)  (intracellular)
   Genes: MetaCyc_GH9M_1194_MONOMER

178. Hg:NADP+ oxidoreductase, EC 1.16.1.1
   H(+) + mercury(0) + NADP(+) ⇌ Hg(2+) + NADPH  (intracellular)
   Genes: MetaCyc_GH9M_1541_MONOMER

179. NADPH:quinone oxidoreductase, EC 1.6.5.10, 1.6.5.2
   H(+) + a quinone + NADPH ⇌ a quinol + NADP(+)  (intracellular)
   Genes: MetaCyc_GH9M_1314_MONOMER

180. MNXR37177_i, EC 1.1.5.4
   a quinone + (S)-malate ⇌ a quinol + oxaloacetate  (intracellular)
   Genes: MetaCyc_GH9M_1712_MONOMER

181. NADPH2:quinone oxidoreductase, EC 1.6.5.5
   a quinone + NADPH ⇌ NADP(+) + semiquinone  (intracellular)
   Genes: MetaCyc_GH9M_1314_MONOMER

182. MNXR32099_i, EC 1.3.1.54
   H(+) + NADPH + precorrin-6A ⇌ NADP(+) + precorrin-6B  (intracellular)

183. MNXR64079_i, EC 1.1.1.100
   H(+) + a cis,cis-delta17,29-3-oxo-C48:2-[acp] + NADPH ⇌ a cis,cis-delta17,29-3-hydroxyC48:2-[acp] + NADP(+)  (intracellular)
   Genes: MetaCyc_GH9M_1797_MONOMER

184. MNXR64035_i, EC 1.1.1.100
   H(+) + a cis-delta9-3-oxo-C28:1-[acp] + NADPH ⇌ a cis-delta9-3-hydroxyC28:1-[acp] + NADP(+)  (intracellular)
   Genes: MetaCyc_GH9M_1797_MONOMER

185. MNXR64021_i, EC 1.1.1.100
   H(+) + a cis-delta11-3-oxo-C30:1-[acp] + NADPH ⇌ a cis-delta11-3-hydroxyC30:1-[acp] + NADP(+)  (intracellular)
   Genes: MetaCyc_GH9M_1797_MONOMER

186. MNXR23882_i, EC 1.1.1.100
   H(+) + NADPH + a 3-oxo-palmitoyl-[acp] ⇌ an (R)-3-hydroxypalmitoyl-[acp] + NADP(+)  (intracellular)
   Genes: MetaCyc_GH9M_1797_MONOMER

187. MNXR64043_i, EC 1.1.1.100
   H(+) + a cis-delta21-3-oxo-C40:1-[acp] + NADPH ⇌ a cis-delta21-3-hydroxyC40:1-[acp] + NADP(+)  (intracellular)
   Genes: MetaCyc_GH9M_1797_MONOMER

188. MNXR64012_i, EC 1.1.1.100
   H(+) + a cis-delta19-3-oxo-C38:1-[acp] + NADPH ⇌ a cis-delta19-3-hydroxyC38:1-[acp] + NADP(+)  (intracellular)
   Genes: MetaCyc_GH9M_1797_MONOMER

189. MNXR64031_i, EC 1.1.1.100
   H(+) + a cis,cis-delta13,25-3-oxo-C44:2-[acp] + NADPH ⇌ a cis,cis-delta13,25-3-hydroxyC44:2-[acp] + NADP(+)  (intracellular)
   Genes: MetaCyc_GH9M_1797_MONOMER

190. MNXR23892_i, EC 1.1.1.100
   H(+) + a 3-oxo-cis-vaccenoyl-[acp] + NADPH ⇌ a (R)-3-hydroxy-cis-vaccenoyl-[acp] + NADP(+)  (intracellular)
   Genes: MetaCyc_GH9M_1797_MONOMER

191. MNXR20965_i, EC 1.1.1.100
   H(+) + a 3-oxo-cis-Δ7-tetradecenoyl-[acp] + NADPH ⇌ a 3R-hydroxy cis Δ7-tetradecenoyl-[acp] + NADP(+)  (intracellular)
   Genes: MetaCyc_GH9M_1797_MONOMER

192. MNXR64085_i, EC 1.1.1.100
   H(+) + a cis,cis-delta11,29-3-oxo-C48:2-[acp] + NADPH ⇌ a cis,cis-delta11,29-3-hydroxy C48:2-[acp] + NADP(+)  (intracellular)
   Genes: MetaCyc_GH9M_1797_MONOMER

193. MNXR64074_i, EC 1.1.1.100
   H(+) + a cis,cis-delta21,39-3-oxo-C58:2-[acp] + NADPH ⇌ a cis,cis-delta21,39-3-hydroxyC58:2-[acp] + NADP(+)  (intracellular)
   Genes: MetaCyc_GH9M_1797_MONOMER

194. MNXR64040_i, EC 1.1.1.100
   H(+) + a cis,cis-delta7,19-3-oxo-C38:2-[acp] + NADPH ⇌ a cis,cis-delta7,19-3-hydroxyC38:2-[acp] + NADP(+)  (intracellular)
   Genes: MetaCyc_GH9M_1797_MONOMER

195. MNXR21510_i, EC 1.1.1.100
   H(+) + a 3-oxo-pimelyl-[acp] methyl ester + NADPH ⇌ a 3R-hydroxypimelyl-[acp] methyl ester + NADP(+)  (intracellular)
   Genes: MetaCyc_GH9M_1797_MONOMER

196. MNXR64091_i, EC 1.1.1.100
   H(+) + a cis,cis-delta19,31-3-oxo-C50:2-[acp] + NADPH ⇌ a cis,cis-delta19,31-3-hydroxyC50:2-[acp] + NADP(+)  (intracellular)
   Genes: MetaCyc_GH9M_1797_MONOMER

197. MNXR24442_i, EC 1.1.1.100
   NADPH + a 3-oxo-behenoyl-[acp] ⇌ NADP(+) + a (R)-3-hydroxybehenoyl-[acp]  (intracellular)
   Genes: MetaCyc_GH9M_1797_MONOMER

198. MNXR64024_i, EC 1.1.1.100
   H(+) + a cis,cis-delta5,23-3-oxo-C42:2-[acp] + NADPH ⇌ a cis,cis-delta5,23-3-hydroxyC42:2-[acp] + NADP(+)  (intracellular)
   Genes: MetaCyc_GH9M_1797_MONOMER

199. MNXR64017_i, EC 1.1.1.100
   H(+) + a cis,cis-delta15,33-3-oxo-C52:2-[acp] + NADPH ⇌ a cis,cis-delta15,33-3-hydroxy C52:2-[acp] + NADP(+)  (intracellular)
   Genes: MetaCyc_GH9M_1797_MONOMER

200. MNXR23932_i, EC 1.1.1.100
   H(+) + a 3-oxo-stearoyl-[acp] + NADPH ⇌ a (R)-3-hydroxystearoyl-[acp] + NADP(+)  (intracellular)
   Genes: MetaCyc_GH9M_1797_MONOMER

201. MNXR64080_i, EC 1.1.1.100
   H(+) + a cis-delta5-3-oxo-C24:1-[acp] + NADPH ⇌ a cis-delta5-3-hydroxyC24:1-[acp] + NADP(+)  (intracellular)
   Genes: MetaCyc_GH9M_1797_MONOMER

202. MNXR64056_i, EC 1.1.1.100
   H(+) + a cis,cis-delta7,25-3-oxo-C44:2-[acp] + NADPH ⇌ a cis,cis-delta7,25-3-hydroxyC44:2-[acp] + NADP(+)  (intracellular)
   Genes: MetaCyc_GH9M_1797_MONOMER

203. MNXR62742_i, EC 1.1.1.100
   H(+) + NADPH + a 3-oxo-docosapentaenoyl [acp] ⇌ NADP(+) + 3R-hydroxy-docosapentaenoyl [acp]  (intracellular)
   Genes: MetaCyc_GH9M_1797_MONOMER

204. MNXR20969_i, EC 1.1.1.100
   H(+) + a 3-oxo-cis-Δ9-hexadecenoyl-[acp] + NADPH ⇌ a 3R-hydroxy cis Δ9-hexadecenoyl-[acp] + NADP(+)  (intracellular)
   Genes: MetaCyc_GH9M_1797_MONOMER

205. MNXR23864_i, EC 1.1.1.100
   H(+) + NADPH + a 3-oxo-hexanoyl-[acp] ⇌ an (R)-3-hydroxyhexanoyl-[acp] + NADP(+)  (intracellular)
   Genes: MetaCyc_GH9M_1797_MONOMER

206. MNXR64086_i, EC 1.1.1.100
   H(+) + a cis-delta17-3-oxo-C36:1-[acp] + NADPH ⇌ a cis-delta17-3-hydroxyC36:1-[acp] + NADP(+)  (intracellular)
   Genes: MetaCyc_GH9M_1797_MONOMER

207. MNXR62733_i, EC 1.1.1.100
   H(+) + NADPH + 3-oxo-eicosatrienoyl-CoA ⇌ NADP(+) + 3-hydroxy-eicosatrienoyl-CoA  (intracellular)
   Genes: MetaCyc_GH9M_1797_MONOMER

208. MNXR23861_i, EC 1.1.1.100
   H(+) + NADPH + an acetoacetyl-[acp] ⇌ NADP(+) + a (R)-3-hydroxybutanoyl-[acp]  (intracellular)
   Genes: MetaCyc_GH9M_1797_MONOMER

209. MNXR64075_i, EC 1.1.1.100
   H(+) + a cis,cis-delta11,23-3-oxo-C42:2-[acp] + NADPH ⇌ a cis,cis-delta11,23-3-hydroxyC42:2-[acp] + NADP(+)  (intracellular)
   Genes: MetaCyc_GH9M_1797_MONOMER

210. MNXR23874_i, EC 1.1.1.100
   H(+) + NADPH + a 3-oxo-dodecanoyl-[acp] ⇌ a (R)-3-hydroxydodecanoyl-[acp] + NADP(+)  (intracellular)
   Genes: MetaCyc_GH9M_1797_MONOMER

211. MNXR64058_i, EC 1.1.1.100
   H(+) + a cis,cis-delta5,17-3-oxo-C36:2-[acp] + NADPH ⇌ a cis,cis-delta5,17-3-hydroxyC36:2[acp] + NADP(+)  (intracellular)
   Genes: MetaCyc_GH9M_1797_MONOMER

212. MNXR64025_i, EC 1.1.1.100
   H(+) + a cis,cis-delta17,35-3-oxo-C54:2-[acp] + NADPH ⇌ a cis,cis-delta17,35-3-hydroxyC54:2-[acp] + NADP(+)  (intracellular)
   Genes: MetaCyc_GH9M_1797_MONOMER

213. MNXR23871_i, EC 1.1.1.100
   H(+) + NADPH + a 3-oxo-decanoyl-[acp] ⇌ NADP(+) + an (R)-3-hydroxydecanoyl-[acp]  (intracellular)
   Genes: MetaCyc_GH9M_1797_MONOMER

214. MNXR64037_i, EC 1.1.1.100
   H(+) + a cis,cis-delta9,21-3-oxo-C40:2-[acp] + NADPH ⇌ a cis,cis-delta9,21-3-hydroxyC40:2-[acp] + NADP(+)  (intracellular)
   Genes: MetaCyc_GH9M_1797_MONOMER

215. MNXR23868_i, EC 1.1.1.100
   H(+) + NADPH + a 3-oxo-octanoyl-[acp] ⇌ a (R)-3-hydroxyoctanoyl-[acp] + NADP(+)  (intracellular)
   Genes: MetaCyc_GH9M_1797_MONOMER

216. MNXR64011_i, EC 1.1.1.100
   H(+) + a cis,cis-delta13,31-3-oxo-C50:2-[acp] + NADPH ⇌ a cis,cis-delta13,31-3-hydroxy C50:2-[acp] + NADP(+)  (intracellular)
   Genes: MetaCyc_GH9M_1797_MONOMER

217. MNXR24130_i, EC 1.1.1.100
   H(+) + a 3-oxo-cis-Δ5-dodecenoyl-[acp] + NADPH ⇌ a 3R-hydroxy cis Δ5-dodecenoyl-[acp] + NADP(+)  (intracellular)
   Genes: MetaCyc_GH9M_1797_MONOMER

218. MNXR23878_i, EC 1.1.1.100
   H(+) + NADPH + a 3-oxo-myristoyl-[acp] ⇌ NADP(+) + an (3R)-3-hydroxymyristoyl-[acp]  (intracellular)
   Genes: MetaCyc_GH9M_1797_MONOMER

219. MNXR64052_i, EC 1.1.1.100
   H(+) + a cis-delta7-3-oxo-C26:1-[acp] + NADPH ⇌ a cis-delta7-3-hydroxyC26:1-[acp] + NADP(+)  (intracellular)
   Genes: MetaCyc_GH9M_1797_MONOMER

220. MNXR64073_i, EC 1.1.1.100
   H(+) + a cis,cis-delta9,27-3-oxo-C46:2-[acp] + NADPH ⇌ a cis,cis-delta9,27-3-hydroxyC46:2-[acp] + NADP(+)  (intracellular)
   Genes: MetaCyc_GH9M_1797_MONOMER

221. MNXR64065_i, EC 1.1.1.100
   H(+) + a cis,cis-delta15,27-3-oxo-C46:2-[acp] + NADPH ⇌ a cis,cis-delta15,27-3-hydroxyC46:2-[acp] + NADP(+)  (intracellular)
   Genes: MetaCyc_GH9M_1797_MONOMER

222. MNXR64059_i, EC 1.1.1.100
   H(+) + a cis,cis-delta19,37-3-oxo-C56:2-[acp] + NADPH ⇌ a cis,cis-delta19,37-3-hydroxy-C56:2-[acp] + NADP(+)  (intracellular)
   Genes: MetaCyc_GH9M_1797_MONOMER

223. MNXR64051_i, EC 1.1.1.100
   H(+) + a cis-delta15-3-oxo-C34:1-[acp] + NADPH ⇌ a cis-delta15-3-hydroxyC34:1-[acp] + NADP(+)  (intracellular)
   Genes: MetaCyc_GH9M_1797_MONOMER

224. MNXR64039_i, EC 1.1.1.100
   H(+) + a cis-delta13-3-oxo-C32:1-[acp] + NADPH ⇌ a cis-delta13-3-hydroxyC32:1-[acp] + NADP(+)  (intracellular)
   Genes: MetaCyc_GH9M_1797_MONOMER

225. MNXR23888_i, EC 1.1.1.100
   H(+) + a 3-oxo-petroslinoyl-[acp] + NADPH ⇌ a (R)-3-hydroxypetroselinoyl-[acp] + NADP(+)  (intracellular)
   Genes: MetaCyc_GH9M_1797_MONOMER

226. MNXR21506_i, EC 1.1.1.100
   H(+) + a 3-oxo-glutaryl-[acp] methyl ester + NADPH ⇌ a 3R-hydroxyglutaryl-[acp] methyl ester + NADP(+)  (intracellular)
   Genes: MetaCyc_GH9M_1797_MONOMER

227. MNXR19616_i, EC 1.1.1.100
   H(+) + NADPH + a 3-oxoacyl-[acp] ⇌ NADP(+) + a (3R)-3-hydroxyacyl-[acyl-carrier protein]  (intracellular)
   Genes: MetaCyc_GH9M_1797_MONOMER

228. 3-(indol-3-yl)pyruvate:ferredoxin oxidoreductase (decarboxylating,CoA-indole-acetylating), EC 1.2.7.8
   CO(2) + reduced ferredoxin + indol-3-ylacetyl-CoA(4-) ⇌ CoA + oxidized ferredoxin + 3-(indol-3-yl)pyruvate  (intracellular)
   Genes: MetaCyc_GH9M_1106_MONOMER

229. 4-(phosphonooxy)threonine:NAD oxidoreductase, EC 1.1.1.262
   NADH(2-) + 3-ammonio-2-oxopropyl phosphate(1-) + CO(2) ⇌ 4-(phosphonooxy)-L-threonine + NAD(+)  (intracellular)
   Genes: MetaCyc_GH9M_1213_MONOMER

230. MNXR24226_i
   H(+) + NH4(+) ⇌ NH4(+)  (intracellular)

231. MNXR37090_i, EC 6.3.1.14
   ADP + phosphate + diphthamide in eEF-2 ⇌ diphthine in eEF-2 + NH4(+) + ATP  (intracellular)

232. pyridoxal 5'-phosphate synthase (glutamine hydrolyzing), EC 4.3.3.6
   H(+) + pyridoxal 5'-phosphate + 4 H2O + phosphate ⇌ NH4(+) + D-glyceraldehyde 3-phosphate + D-ribose 5-phosphate  (intracellular)
   Genes: MetaCyc_GH9M_1828_MONOMER

233. pyridoxal 5'-phosphate synthase (glutamine hydrolyzing), EC 4.3.3.6
   H(+) + pyridoxal 5'-phosphate + 3 H2O + L-glutamate + phosphate ⇌ L-glutamine zwitterion + D-glyceraldehyde 3-phosphate + D-ribose 5-phosphate  (intracellular)
   Genes: MetaCyc_GH9M_1828_MONOMER

234. MNXR36807_i, EC 2.6.1.50
   1-ammonio-1-deoxy-scyllo-inositol + 2-oxoglutaramate ⇌ L-glutamine zwitterion + 2D-2,3,5/4,6-pentahydroxycyclohexanone  (intracellular)
   Genes: MetaCyc_GH9M_857_MONOMER or MetaCyc_GH9M_922_MONOMER or MetaCyc_GH9M_1062_MONOMER